# Photosynthesis - antenna proteins - Prochlorococcus sp. MIT 0801
KEGG pathway prm00196
Organism: Prochlorococcus sp. MIT 0801 (Prokaryotes > Bacteria > Cyanobacteriota > Prochlorococcus)
The steps and any description are KEGG's general ones. This genome's genes are matched to them by orthology.
Class: Metabolism > Energy metabolism

[Genes]
  EW15_0399: Phycoerythrin alpha chain [K05376]
  EW15_0398: Phycoerythrin beta chain [K05377]
  EW15_0405: Phycobilisome rod linker polypeptide [K05378]
  EW15_0404: Phycoerythrin linker protein CpeS-like [K05382]
  EW15_0403: hypothetical protein [K05383]
  EW15_0401: Bilin biosynthesis protein MpeU [K05384]
  EW15_0402: Bilin biosynthesis protein CpeY [K05385]
  EW15_0400: Bilin biosynthesis protein CpeZ [K05386]
